beta-Lactam resistance - Bifidobacterium animalis subsp. lactis ATCC 27673
KEGG pathway banl01501
Organism: Bifidobacterium animalis subsp. lactis ATCC 27673 (Prokaryotes > Bacteria > Actinomycetota > Bifidobacterium)
Projected from a reference pathway through KEGG orthologs, so not all of it need apply to this organism.
Class: Human Diseases > Drug resistance: antimicrobial

[Interactions and regulation (reference wiring, genes placed by orthology)]
- beta-Lactam antibiotics indirectly activates BLAC_05835 [oppA] group (BLAC_05835 [oppA], BLAC_06455 [oppA], BLAC_05830 [oppB], BLAC_05825 [oppC], BLAC_05820 [oppF]).
- BLAC_05835 [oppA] group indirectly activates BLAC_05170 [nagZ].

[Genes]
- BLAC_05170: B-hexosaminidase [K01207; EC 3.2.1.52]
- BLAC_05835: oligopeptide ABC transporter periplasmic protein [K15580]
- BLAC_06455: ABC transporter [K15580]
- BLAC_05830: dipeptide/oligopeptide/nickel ABC transporter permease [K15581]
- BLAC_05825: peptide ABC transporter permease [K15582]
- BLAC_05820: dipeptide transport ATP-binding protein [K10823, K15583]
